Reactions with no subsystem in Rothia dentocariosa ATCC 17931
Subsystem of AGORA 1.03 Rothia dentocariosa ATCC 17931, a genome-scale metabolic model of Rothia dentocariosa ATCC 17931. It holds 11 reactions and 16 genes.

1. ATP synthase (four protons for one ATP) (ATPS4)
   ADP [cytosol] + 4 H+ [extracellular space] + phosphate [cytosol] → ATP [cytosol] + H2O [cytosol] + 3 H+ [cytosol]
   Genes: 762948.3.peg.1643 and 762948.3.peg.1644 and 762948.3.peg.1645 and 762948.3.peg.1646 and 762948.3.peg.1647 and 762948.3.peg.1648 and 762948.3.peg.1649 and 762948.3.peg.1650

2. cytochrome oxidase bd (ubiquinol-8: 2 protons) (CYTBD)
   2 H+ [cytosol] + 0.5 O2 [cytosol] + Ubiquinol-8 [cytosol] → H2O [cytosol] + 2 H+ [extracellular space] + Ubiquinone-8 [cytosol]
   Genes: 762948.3.peg.1452 and 762948.3.peg.1453 and 762948.3.peg.1454

3. ferredoxin oxidoreductase (FRDOr)
   Reduced ferredoxin + NADP+ ⇌ Oxidized ferredoxin + H+ + NADPH  (cytosol)
   Genes: g.3274.peg.309

4. hydrogenase (ubiquinone-8: 2 protons) (HYD1)
   Hydrogen [cytosol] + 2 H+ [cytosol] + Ubiquinone-8 [cytosol] → 2 H+ [extracellular space] + Ubiquinol-8 [cytosol]
   Genes: unknown genes and g.3274.peg.562 and unknown genes

5. NADH dehydrogenase (ubiquinone-8 ) (NADH5)
   H+ + NADH + Ubiquinone-8 → NAD+ + Ubiquinol-8  (cytosol)
   Genes: g.3274.peg.77

6. NADH dehydrogenase (demethylmenaquinone-8 & 0 protons) (NADH9)
   2-Demethylmenaquinone 8 + H+ + NADH → 2-Demethylmenaquinol 8 + NAD+  (cytosol)
   Genes: g.3274.peg.77

7. nitrite Reductase (NADH) (NTRIR2x), EC 1.7.1.15, 1.7.1.4
   5 H+ + 3 NADH + Nitrite → 2 H2O + 3 NAD+ + Ammonium  (cytosol)
   Genes: 762948.3.peg.1299 and 762948.3.peg.1300

8. Nitrite reductase (NADP) (NTRIR2y), EC 1.7.1.4
   5 H+ + 3 NADPH + Nitrite → 2 H2O + 3 NADP+ + Ammonium  (cytosol)
   Genes: 762948.3.peg.1299 and 762948.3.peg.1300

9. cytochrome oxidase bd (menaquinol-8: 2 protons) (CYTBD2)
   2 H+ [cytosol] + Menaquinol 8 [cytosol] + 0.5 O2 [cytosol] → H2O [cytosol] + 2 H+ [extracellular space] + Menaquinone 8 [cytosol]
   Genes: 762948.3.peg.1452 and 762948.3.peg.1453 and 762948.3.peg.1454

10. NADH dehydrogenase (menaquinone-8 & 0 protons) (NADH10)
   H+ + Menaquinone 8 + NADH → Menaquinol 8 + NAD+  (cytosol)
   Genes: g.3274.peg.77

11. biomass378
   0.0030965 10-Formyltetrahydrofolate + 0.0030965 2-Demethylmenaquinone 8 + 0.0030965 5-Methyltetrahydrofolate + 0.0030965 acyl carrier protein + 0.025011 Peptidoglycan polymer (n subunits) + 0.0030965 Adenosylcobalamin + 0.42793 L-alanine + 0.0030965 S-Adenosyl-L-methionine + 0.2467 L-argininium(1+) + 0.20083 L-asparagine + 0.20083 L-aspartate(1-) + 40.1102 ATP + 0.0030965 calcium(2+) + 0.0030965 Chloride + 0.010648 cardiolipin (tetraoctadecanoyl, n-C18:0) + 0.010648 cardiolipin (14-methyl-hexadecanoyl, anteiso-C17) + 0.010648 cardiolipin (15-methyl-hexadecanoyl, iso-C17) + 0.0030965 CoA + 0.0030965 Co2+ + 0.025011 core oligosaccharide lipid A + 0.084104 CTP + 0.0030965 Cu2+ + 0.076146 L-cysteine + 0.014839 dATP + 0.017202 dCTP + 0.017202 dGTP + DNA replication + 0.014839 dTTP + 0.0030965 FAD + 0.0030965 Fe2+ + 0.0030965 Fe3+ + 0.21909 L-glutamine + 0.21909 L-glutamate(1-) + 0.50987 Glycine + 0.0030965 Reduced glutathione + 0.13541 GTP + 35.5403 H2O + 0.079264 L-histidine + 0.2418 L-isoleucine + 0.0030965 potassium + 0.37539 L-leucine + 0.28544 L-lysinium(1+) + 0.1278 L-methionine + 0.0030965 magnesium + 0.0030965 Mn2+ + 0.0030965 Menaquinone 8 + 0.0030965 NAD+ + 0.0030965 NADP+ + 0.010648 phosphatidylethanolamine (dioctadecanoyl, n-C18:0) + 0.010648 Phosphatidylethanolamine (14-methyl-hexadecanoyl, anteiso-C17) + 0.010648 Phosphatidylethanolamine (15-methyl-hexadecanoyl, iso-C17) + 0.010648 Phosphatidylglycerol (dioctadecanoyl, n-C18:0) + 0.010648 Phosphatidylglycerol (14-methyl-hexadecanoyl, anteiso-C17) + 0.010648 Phosphatidylglycerol (15-methyl-hexadecanoyl, iso-C17) + 0.15452 L-phenylalanine + 0.0030965 Protoheme + 0.18435 L-proline + Protein biosynthesis + 0.0030965 Putrescine + 0.0030965 Pyridoxal 5-phosphate + 0.0030965 Ubiquinone-8 + 0.0030965 Riboflavin + RNA transcription + 0.17946 L-serine + 0.0030965 Siroheme + 0.0030965 sulfate + 0.0030965 Spermidine + 0.0030965 5,6,7,8-Tetrahydrofolate + 0.0030965 Thiamine diphosphate + 0.21107 L-threonine + 0.047202 L-tryptophan + 0.12068 L-tyrosine + 0.025011 Undecaprenyl diphosphate + 0.090832 UTP + 0.35223 L-valine + 0.0030965 Zinc → 0.025011 Peptidoglycan polymer (n-1 subunits) + 40 ADP + 0.0030965 apoprotein + Produced biomass + 0.0030965 Cobinamide + 0.0030965 5,6-Dimethylbenzimidazole + 40 H+ + 39.9969 phosphate + 0.4846 Diphosphate  (cytosol)

Genes: 762948.3.peg.1643, 762948.3.peg.1644, 762948.3.peg.1645, 762948.3.peg.1646, 762948.3.peg.1647, 762948.3.peg.1648, 762948.3.peg.1649, 762948.3.peg.1650, 762948.3.peg.1452, 762948.3.peg.1453, 762948.3.peg.1454, g.3274.peg.309, g.3274.peg.562, g.3274.peg.77, 762948.3.peg.1299, 762948.3.peg.1300